Arginine and proline metabolism in Escherichia coli str. K-12 substr. MG1655
Subsystem of model_PKT_Acetone_iML1515 (anicetdji/metabolic-modelling), a genome-scale metabolic model of Escherichia coli str. K-12 substr. MG1655. It holds 39 reactions and 41 genes.
The model file names no subsystems; reactions are grouped by the subsystem or pathway that their identifiers have in BiGG, VMH, KEGG or MetaCyc, so a group may be only a fragment of its pathway.

reaction | equation | compartment | EC | gene rule | PMID
ACODA: Acetylornithine deacetylase | N2-Acetyl-L-ornithine + H2O -> Acetate + Ornithine | cytosol | 3.5.1.14, 3.5.1.16 | argE | -
OCBT: Ornithine carbamoyltransferase | Carbamoyl phosphate + Ornithine <-> L-Citrulline + H+ + Phosphate | cytosol | 2.1.3.3 | argI or argF | -
ARGSS: Argininosuccinate synthase | L-Aspartate + ATP + L-Citrulline -> AMP + N(omega)-(L-Arginino)succinate + H+ + Diphosphate | cytosol | 6.3.4.5 | argG | -
ARGSL: Argininosuccinate lyase | N(omega)-(L-Arginino)succinate <-> L-Arginine + Fumarate | cytosol | 4.3.2.1 | argH | -
ARGDC: Arginine decarboxylase | L-Arginine + H+ -> Agmatine + CO2 | cytosol | 4.1.1.19 | adiA | -
AGMT: Agmatinase | Agmatine + H2O -> Putrescine + Urea | cytosol | 3.5.3.11 | speB | -
PTRCTA: Putrescine Transaminase | 2-Oxoglutarate + Putrescine -> 4-Aminobutanal + L-Glutamate | cytosol | 2.6.1.29, 2.6.1.82 | patA | -
ABUTD: Aminobutyraldehyde dehydrogenase | 4-Aminobutanal + H2O + NAD+ -> 4-Aminobutanoate + 2 H+ + NADH | cytosol | 1.2.1.-, 1.2.1.19, 1.2.1.3 | patD | -
ABTA: 4-aminobutyrate transaminase | 4-Aminobutanoate + 2-Oxoglutarate -> L-Glutamate + Succinic semialdehyde | cytosol | 2.6.1.19 | gabT or puuE | -
ACGS: N-acetylglutamate synthase | Acetyl-CoA + L-Glutamate -> N-Acetyl-L-glutamate + CoA + H+ | cytosol | 2.3.1.1 | argA | -
ACGK: Acetylglutamate kinase | N-Acetyl-L-glutamate + ATP -> N-Acetyl-L-glutamyl 5-phosphate + ADP | cytosol | 2.7.2.8 | argB | -
AGPR: N-acetyl-g-glutamyl-phosphate reductase | N-Acetyl-L-glutamate 5-semialdehyde + NADP+ + Phosphate <-> N-Acetyl-L-glutamyl 5-phosphate + H+ + NADPH | cytosol | 1.2.1.38 | argC | -
ACOTA: Acetylornithine transaminase | N2-Acetyl-L-ornithine + 2-Oxoglutarate <-> N-Acetyl-L-glutamate 5-semialdehyde + L-Glutamate | cytosol | 2.6.1.11 | astC or argD or gabT or puuE | -
GLU5K: Glutamate 5-kinase | ATP + L-Glutamate -> ADP + L-Glutamate 5-phosphate | cytosol | 2.7.2.11 | proB | -
G5SD: Glutamate-5-semialdehyde dehydrogenase | L-Glutamate 5-phosphate + H+ + NADPH -> L-Glutamate 5-semialdehyde + NADP+ + Phosphate | cytosol | 1.2.1.41 | proA | -
G5SADs: L-glutamate 5-semialdehyde dehydratase (spontaneous) | L-Glutamate 5-semialdehyde -> 1-Pyrroline-5-carboxylate + H2O + H+ | cytosol | - | none (spontaneous) | -
P5CD: 1-pyrroline-5-carboxylate dehydrogenase | 1-Pyrroline-5-carboxylate + 2 H2O + NAD+ -> L-Glutamate + H+ + NADH | cytosol | 1.2.1.88, 1.5.1.12 | putA | -
P5CR: Pyrroline-5-carboxylate reductase | 1-Pyrroline-5-carboxylate + 2 H+ + NADPH -> NADP+ + L-Proline | cytosol | 1.5.1.2 | proC | -
PROD3: Proline dehydrogenase (q8) | L-Proline + Ubiquinone-8 -> 1-Pyrroline-5-carboxylate + H+ + Ubiquinol-8 | cytosol | - | putA | -
GHBDHx: Gamma-hydroxybutyrate dehydrogenase (NADH) | H+ + NADH + Succinic semialdehyde <-> Gamma-hydroxybutyrate + NAD+ | cytosol | 1.1.1.61 | yihU | -
SSALx: Succinate-semialdehyde dehydrogenase (NAD) | H2O + NAD+ + Succinic semialdehyde -> 2 H+ + NADH + Succinate | cytosol | 1.2.1.16, 1.2.1.24 | sad | -
SSALy: Succinate-semialdehyde dehydrogenase (NADP) | H2O + NADP+ + Succinic semialdehyde -> 2 H+ + NADPH + Succinate | cytosol | 1.2.1.16, 1.2.1.79 | sad or gabD | -
SPMS: Spermidine synthase | S-Adenosylmethioninamine + Putrescine -> 5-Methylthioadenosine + H+ + Spermidine | cytosol | 2.5.1.16 | speE | -
MTAN: Methylthioadenosine nucleosidase | 5-Methylthioadenosine + H2O -> 5-Methylthio-D-ribose + Adenine | cytosol | 3.2.2.16, 3.2.2.9 | mtn | -
GSPMDS: Glutathionylspermidine synthetase | ATP + Reduced glutathione + Spermidine -> ADP + Glutathionylspermidine + H+ + Phosphate | cytosol | 6.3.1.8, 6.3.1.9 | gss | -
GSPMDA: Glutathionylspermidine amidase | Glutathionylspermidine + H2O -> Reduced glutathione + Spermidine | cytosol | 3.5.1.-, 3.5.1.78 | gss | -
SPMDAT1: Spermidine acetyltransferase | Acetyl-CoA + Spermidine -> N1-Acetylspermidine + CoA + H+ | cytosol | 2.3.1.57 | speG | -
SPMDAT2: Spermidine acetyltransferase (N8) | Acetyl-CoA + Spermidine -> CoA + H+ + N8-Acetylspermidine | cytosol | 2.3.1.57, 2.6.1.29 | speG | -
AST: Arginine succinyltransferase | L-Arginine + Succinyl-CoA -> CoA + H+ + N2-Succinyl-L-arginine | cytosol | 2.3.1.109 | astA | -
SADH: Succinylarginine dihydrolase | 2 H2O + 2 H+ + N2-Succinyl-L-arginine -> CO2 + 2 Ammonium + N2-Succinyl-L-ornithine | cytosol | 3.5.3.23 | astB | -
SOTA: Succinylornithine transaminase | 2-Oxoglutarate + N2-Succinyl-L-ornithine -> L-Glutamate + N2-Succinyl-L-glutamate 5-semialdehyde | cytosol | 2.6.1.81 | astC | -
SGSAD: Succinylglutamic semialdehyde dehydrogenase | H2O + NAD+ + N2-Succinyl-L-glutamate 5-semialdehyde -> 2 H+ + NADH + N2-Succinyl-L-glutamate | cytosol | 1.2.1.71 | astD | -
SGDS: Succinylglutamate desuccinylase | H2O + N2-Succinyl-L-glutamate -> L-Glutamate + Succinate | cytosol | 3.5.1.96 | astE | -
ORNDC: Ornithine Decarboxylase | H+ + Ornithine -> CO2 + Putrescine | cytosol | 4.1.1.17 | speC or speF | -
ADMDC: Adenosylmethionine decarboxylase | S-Adenosyl-L-methionine + H+ -> S-Adenosylmethioninamine + CO2 | cytosol | 4.1.1.50 | speD | -
APCS: Aminopropylcadaverine synthase | 1,5-Diaminopentane + S-Adenosylmethioninamine -> 5-Methylthioadenosine + H+ + N-3-aminopropyl-1,5-diaminopentane | cytosol | 2.5.1, 2.5.1.16 | speE | -
AMPTASEPG: Aminopeptidase (pro-gly) | H2O + L-Prolinylglycine -> Glycine + L-Proline | cytosol | - | pepB or pepN or pepA or pepD | -
ARGDCpp: Arginine decarboxylase | L-Arginine + H+ -> Agmatine + CO2 | periplasm | 4.1.1.19 | speA | -
CBPS: Carbamoyl-phosphate synthase (glutamine-hydrolysing) | 2 ATP + L-Glutamine + H2O + Bicarbonate -> 2 ADP + Carbamoyl phosphate + L-Glutamate + 2 H+ + Phosphate | cytosol | 6.3.5.5 | carA and carB | -

Genes: gabT, puuE, patD, argB, argA, argE, astC, argD, speD, speB, argC, pepB, pepN, pepA, pepD, speE, adiA, speA, argH, argG, astA, carA, carB, proA, yihU, proB, gss, mtn, argI, argF, speC, speF, putA, proC, patA, astB, astE, astD, speG, sad, gabD